AGORA2 Achromobacter xylosoxidans A8: NAD metabolism
Organism: Achromobacter xylosoxidans A8
21 reactions and 18 genes.

1. L-aspartate oxidase (ASPO1), EC 1.4.3.16
   L-aspartate + H2O + O2 -> Hydrogen peroxide + Ammonium + Oxaloacetate  (cytosol)
   Genes: g.3268.peg.3449

2. L-aspartate oxidase (ASPO2), EC 1.4.3.16
   L-aspartate + NAD+ -> 2 H+ + Iminoaspartate + NADH  (cytosol)
   Genes: g.3268.peg.3582

3. quinolinate synthase (QULNS), EC 4.1.99.-
   Dihydroxyacetone phosphate + Iminoaspartate -> 2 H2O + phosphate + quinolinate(2-)  (cytosol)
   Genes: 762376.5.peg.4323

4. Nicotinate-Nucleotide Diphosphorylase (Carboxylating) (NNDPR), EC 2.4.2.19
   2 H+ + 5-Phospho-alpha-D-ribose 1-diphosphate + quinolinate(2-) -> CO2 + Nicotinate D-ribonucleotide + Diphosphate  (cytosol)
   Genes: 762376.5.peg.693

5. Nicotinate-Nucleotide Adenylyltransferase (NNATr), EC 2.7.7.1, 2.7.7.18
   ATP + H+ + Nicotinate D-ribonucleotide -> Deamino-NAD+ + Diphosphate  (cytosol)
   Genes: 762376.5.peg.2095

6. NAD synthase (nh3) (NADS1), EC 6.3.1.5, 6.3.5.1
   ATP + Deamino-NAD+ + Ammonium -> AMP + H+ + NAD+ + Diphosphate  (cytosol)
   Genes: 762376.5.peg.2662

7. NAD Synthase (Glutamine-Hydrolysing) (NADS2), EC 6.3.5.1
   ATP + Deamino-NAD+ + L-glutamine + H2O -> AMP + L-glutamate + H+ + NAD+ + Diphosphate  (cytosol)
   Genes: g.3268.peg.1714

8. Nicotinate-nucleotide dimethylbenzimidazole phosphoribosyltransferase (NNDMBRT), EC 2.4.2.21
   5,6-Dimethylbenzimidazole + Nicotinate D-ribonucleotide -> N1-(5-Phospho-alpha-D-ribosyl)-5,6-dimethylbenzimidazole + H+ + Nicotinate  (cytosol)

9. NAPRTase (NAPRT), EC 2.4.2.11
   H+ + Nicotinate + 5-Phospho-alpha-D-ribose 1-diphosphate -> Nicotinate D-ribonucleotide + Diphosphate  (cytosol)
   Genes: g.3268.peg.317

10. Nicotinate D-Ribonucleotide Phosphohydrolase (NT5C), EC 3.1.3.-, 3.1.3.5
   H2O + Nicotinate D-ribonucleotide -> Nicotinate D-ribonucleoside + phosphate  (cytosol)
   Genes: g.3268.peg.2843

11. nucleotide phosphatase (NP1_r), EC 2.4.2.1
   H+ + Nicotinate + alpha-D-Ribose 1-phosphate <-> Nicotinate D-ribonucleoside + phosphate  (cytosol)
   Genes: g.3268.peg.2471

12. L-aspartate oxidase (ASPO6), EC 1.4.3.16
   L-aspartate + O2 -> Hydrogen peroxide + H+ + Iminoaspartate  (cytosol)
   Genes: g.3268.peg.3449

13. L-aspartate oxidase (ASPO7), EC 1.4.3.16
   L-aspartate + FMN -> Reduced FMN + H+ + Iminoaspartate  (cytosol)
   Genes: 762376.5.peg.4322

14. L-aspartate:nad[c]P+ oxidoreductase (deaminating) (L_ASPR), EC 1.4.1.21
   L-aspartate + NADP+ -> 2 H+ + Iminoaspartate + NADPH  (cytosol)
   Genes: g.3268.peg.3582

15. NAD Kinase (NADK), EC 2.7.1.23
   ATP + NAD+ -> ADP + H+ + NADP+  (cytosol)
   Genes: g.3268.peg.882

16. NAD kinase (dTTP) (NADK2), EC 2.7.1.23
   dTTP + NAD+ -> dTDP + H+ + NADP+  (cytosol)
   Genes: g.3268.peg.882

17. nicotinamide-nucleotide adenylyltransferase (NMNAT), EC 2.7.7.1, 2.7.7.18
   ATP + H+ + NMN -> NAD+ + Diphosphate  (cytosol)
   Genes: g.3268.peg.1574

18. NMN phosphatase (NMNPH), EC 3.1.3.2
   ADP + H+ + NMN -> ATP + N-Ribosylnicotinamide  (cytosol)
   Genes: g.3268.peg.3577

19. Purine-Nucleoside Phosphorylase (PNP), EC 2.4.2.-, 2.4.2.1
   phosphate + N-Ribosylnicotinamide <-> H+ + Nicotinamide + alpha-D-Ribose 1-phosphate  (cytosol)
   Genes: g.3268.peg.2471

20. nicotinamidase (NNAM), EC 3.5.1.19
   H2O + Nicotinamide -> Nicotinate + Ammonium  (cytosol)
   Genes: g.3268.peg.5103

21. NAD(P) transhydrogenase (B-specific) (THD1), EC 1.6.1.1
   NAD+ + NADPH <-> NADH + NADP+  (cytosol)
   Genes: ((g.3268.peg.1833 or g.3268.peg.1058)) or ((g.3268.peg.1310))

Genes: g.3268.peg.3449, g.3268.peg.3582, 762376.5.peg.4322, g.3268.peg.882, 762376.5.peg.2662, g.3268.peg.1714, g.3268.peg.317, g.3268.peg.1574, g.3268.peg.3577, g.3268.peg.5103, 762376.5.peg.2095, 762376.5.peg.693, g.3268.peg.2471, g.3268.peg.2843, 762376.5.peg.4323, g.3268.peg.1833, g.3268.peg.1058, g.3268.peg.1310